Path2Models BMID000000142003: Biosynthesis of unsaturated fatty acids
Organism: Ehrlichia canis (strain Jake)
5 reactions and 5 genes.
The model assigns no subsystems; reactions are grouped by the KEGG pathway of their KEGG reaction, so a group may be only a fragment of its pathway. Arrows are two-way because the pipeline did not curate directions.

- H(+) + NADH(2-) + (2E)-Octadecenoyl-[acp] <-> Octadecanoyl-[acyl-carrier protein] + NAD(+) in the intracellular. R07765 (EC 1.3.1.93), encoded by Ecaj_0269 or Ecaj_0152. KEGG R07765.
- H2O + (2E)-Octadecenoyl-[acp] <-> 3-Hydroxyoctadecanoyl-[acp] in the intracellular. R07764 (EC 4.2.1.134), encoded by Ecaj_0865. KEGG R07764.
- H(+) + 3-Oxostearoyl-[acp] + NADPH <-> 3-Hydroxyoctadecanoyl-[acp] + NADP(+) in the intracellular. R07763 (EC 1.1.1.100), encoded by Ecaj_0374. KEGG R07763.
- H(+) + 3-oxooctadecanoyl-CoA(4-) + NADPH <-> 3-hydroxyoctadecanoyl-CoA(4-) + NADP(+) in the intracellular. R07759 (EC 1.1.1.-, 1.1.1.211, 1.1.1.330), encoded by Ecaj_0374. KEGG R07759.
- CO(2) + 3-Oxostearoyl-[acp] + holo-[acyl-carrier protein] <-> carboxyacetyl-[acyl-carrier protein] + palmitoyl-[acyl-carrier protein] in the intracellular. R07762 (EC 2.3.1.179, 2.3.1.199, 2.3.1.41), encoded by Ecaj_0218. KEGG R07762.

Genes: Ecaj_0269, Ecaj_0152, Ecaj_0865, Ecaj_0218, Ecaj_0374